Phenylalanine, tyrosine and tryptophan biosynthesis in Bifidobacterium merycicum
Subsystem of 78345.0 (lanl/friendlyNets), a genome-scale metabolic model of Bifidobacterium merycicum. It holds 18 reactions and 15 genes.
The model file names no subsystems; reactions are grouped by the subsystem or pathway that their identifiers have in BiGG, VMH, KEGG or MetaCyc, so a group may be only a fragment of its pathway.

reaction | equation | compartment | EC | gene rule | PMID
L-arogenate:NADP+ oxidoreductase | Pretyrosine + NADP => L-Tyrosine + NADPH + CO2 | cytosol | 1.3.1.78, 1.3.1.79 | KFI70703.1 | -
ATP:shikimate 3-phosphotransferase | Shikimate + ATP => 3-phosphoshikimate + ADP + H+ | cytosol | 2.7.1.71 | KFI70284.1 | -
Phosphoenolpyruvate:3-phosphoshikimate 5-O-(1-carboxyvinyl)-transferase | Phosphoenolpyruvate + 3-phosphoshikimate <=> Phosphate + 5-O--1-Carboxyvinyl-3-phosphoshikimate | cytosol | 2.5.1.19 | KFI71706.1 | -
5-O-(1-Carboxyvinyl)-3-phosphoshikimate phosphate-lyase (chorismate-forming) | 5-O--1-Carboxyvinyl-3-phosphoshikimate => Phosphate + Chorismate | cytosol | 4.2.3.5 | KFI70285.1 | -
Chorismate pyruvate-lyase (amino-accepting) | Chorismate + L-Glutamine => Anthranilate + Pyruvate + L-Glutamate + H+ | cytosol | 4.1.3.27 | KFI70250.1 and KFI68952.1 | -
N-(5-Phospho-D-ribosyl)anthranilate:pyrophosphate phosphoribosyl-transferase | Anthranilate + PRPP => N-5-phosphoribosyl-anthranilate + PPi + H+ | cytosol | 2.4.2.18 | KFI70744.1 | -
Chorismate pyruvatemutase | Chorismate => Prephenate | cytosol | 5.4.99.5 | KFI70702.1 or KFI70087.1 | -
Prephenate:NAD+ oxidoreductase(decarboxylating) | Prephenate + NAD => p-hydroxyphenylpyruvate + NADH + CO2 | cytosol | 1.3.1.12 | KFI71706.1 | -
prephenate hydro-lyase (decarboxylating; phenylpyruvate-forming) | H+ + Prephenate => Phenylpyruvate + H2O + CO2 | cytosol | 4.2.1.51, 4.2.1.91 | KFI70087.1 or KFI70702.1 | -
chorismate pyruvate-lyase (amino-accepting; anthranilate-forming) | NH3 + Chorismate => H2O + Pyruvate + H+ + Anthranilate | cytosol | 4.1.3.27 | KFI70250.1 and KFI68952.1 | -
Shikimate:NADP+ 3-oxidoreductase | NADP + Shikimate <=> 3-Dehydroshikimate + NADPH + H+ | cytosol | 1.1.1.25, 1.1.1.282 | KFI70855.1 | -
Phosphoenolpyruvate:D-erythrose-4-phosphate C-(1-carboxyvinyl)transferase (phosphate hydrolysing, 2-carboxy-2-oxoethyl-forming) | H2O + Phosphoenolpyruvate + D-Erythrose4-phosphate => Phosphate + DAHP | cytosol | 2.5.1.54, 4.1.2.15 | KFI71178.1 or KFI69425.1 | -
2-Dehydro-3-deoxy-D-arabino-heptonate 7-phosphate phosphate-lyase (cyclyzing) | DAHP => 5-Dehydroquinate + Phosphate | cytosol | 4.2.3.4 | KFI70284.1 | -
3-Dehydroquinate hydro-lyase | 5-Dehydroquinate => H2O + 3-Dehydroshikimate | cytosol | 4.2.1.10 | KFI70283.1 | -
1-(2-Carboxyphenylamino)-1-deoxy-D-ribulose-5-phosphate carboxy-lyase(cyclizing) | 1-(2-carboxyphenylamino)-1-deoxyribulose 5-phosphate + H+ => H2O + CO2 + Indoleglycerol phosphate | cytosol | 4.1.1.48 | KFI70249.1 | -
(1S,2R)-1-C-(indol-3-yl)glycerol 3-phosphate D-glyceraldehyde-3-phosphate-lyase | Indoleglycerol phosphate <=> Glyceraldehyde3-phosphate + indol | cytosol | 4.1.2.8, 4.2.1.20 | KFI70249.1 and KFI70248.1 | -
L-serine hydro-lyase (adding indole; L-tryptophan-forming) | L-Serine + indol => L-Tryptophan + H2O | cytosol | 4.2.1.122, 4.2.1.20 | KFI70249.1 and KFI70248.1 | -
L-arogenate:NAD+ oxidoreductase | NAD + Pretyrosine => NADH + CO2 + L-Tyrosine | cytosol | 1.3.1.43, 1.3.1.79 | KFI70703.1 | -

Genes: KFI70249.1, KFI70248.1, KFI70703.1, KFI70284.1, KFI71706.1, KFI70250.1, KFI68952.1, KFI70702.1, KFI70087.1, KFI70855.1, KFI70285.1, KFI70744.1, KFI70283.1, KFI71178.1, KFI69425.1